A KEGG organism pathway
Organism: Aliarcobacter butzleri 7h1h (Prokaryotes > Bacteria > Campylobacterota > Aliarcobacter)
Derived from the reference map by orthology, which does not show that the pathway is active here.

## Genes
- secY (A7H1H_0756): preprotein translocase SecYEG, SecY subunit [K03076]
- secE (A7H1H_1823): preprotein translocase SecYEG, SecE subunit [K03073]
- secG (A7H1H_2238): preprotein translocase SecYEG, SecG subunit [K03075]
- secD (A7H1H_0396): protein-export membrane protein SecD [K03072]
- secF (A7H1H_0397): protein-export membrane protein SecF [K03074]
- yajC (A7H1H_0395): preprotein translocase subunit YajC [K03210]
- oxaA (A7H1H_1625): 60 kDa inner-membrane protein [K03217]
- secA (A7H1H_1306): preprotein translocase, SecA subunit [K03070; EC 7.4.2.8]
- ffh (A7H1H_1910): signal recognition particle protein [K03106; EC 3.6.5.4]
- ftsY (A7H1H_0898): cell division protein FtsY [K03110]
- A7H1H_2058: twin-arginine translocation protein, TatA/E family [K03116]
- A7H1H_2059: Sec-independent protein translocase (TatA/E-like protein) [K03116]
- A7H1H_1251: conserved hypothetical membrane protein [K03117]
- tatC (A7H1H_1252): Sec-independent protein secretion pathway component [K03118]
- lepB (A7H1H_0630): leader peptidase (signal peptidase I) [K03100; EC 3.4.21.89]
- lspA (A7H1H_0083): prolipoprotein signal peptidase II [K03101; EC 3.4.23.36]

This pathway is Protein export - Aliarcobacter butzleri 7h1h.
KEGG pathway abl03060
Class: Genetic Information Processing > Folding, sorting and degradation
